1110546.19 (emmamglass/ProbioticsAndWomensHealth): Porphyrin and chlorophyll metabolism
Organism: Veillonella tobetsuensis
45 reactions and 55 genes.
The model file names no subsystems; reactions are grouped by the subsystem or pathway that their identifiers have in BiGG, VMH, KEGG or MetaCyc, so a group may be only a fragment of its pathway.
Gene identifiers with a prefix, such as vat:B7L28_07190, appear to be sequence matches in KEGG and can belong to other species.

1. (S)-4-Amino-5-oxopentanoate 4,5-aminomutase, EC 5.4.3.8
   L-Glutamate1-semialdehyde ⇌ 5-Aminolevulinate  (cytosol)
   Genes: vat:B7L28_07190

2. 5-Aminolevulinate hydro-lyase(adding 5-aminolevulinate and, EC 4.2.1.24
   2 5-Aminolevulinate → 2 H2O + H+ + Porphobilinogen  (cytosol)
   Genes: vat:B7L28_07195

3. (4-[2-carboxyethyl]-3-[carboxymethyl]pyrrol-2-yl)methyltransferase (hydrolysing), EC 2.5.1.61, 4.3.1.8
   4 Porphobilinogen + H2O → Hydroxymethylbilane + 4 NH3  (cytosol)
   Genes: vat:B7L28_07205

4. Hydroxymethylbilane hydro-lyase(cyclizing), EC 4.2.1.75
   Hydroxymethylbilane ⇌ H2O + UroporphyrinogenIII  (cytosol)
   Genes: vat:B7L28_07200

5. Uroporphyrinogen Iii Decarboxylase, EC 4.1.1.37
   UroporphyrinogenIII + 4 H+ → 4 CO2 + CoproporphyrinogenIII  (cytosol)
   Genes: vat:B7L28_08455

6. Coproporphyrinogen-Iii:S-Adenosyl-L-Methionine Oxidoreductase(Decarboxylating), EC 1.3.98.3, 1.3.99.22
   2 S-Adenosyl-L-methionine + CoproporphyrinogenIII ⇌ 2 L-Methionine + ProtoporphyrinogenIX + 2 5'-Deoxyadenosine + 2 CO2  (cytosol)
   Genes: cld:CLSPO_c30530 or vdn:NCTC11831_01068 or grl:LPB144_08830 or kbs:EPA93_30765 or vat:B7L28_06080 or cbal:M667_07225

7. Protoporphyrinogen Oxidase (Ppox), EC 1.3.3.4
   3 O2 + 2 ProtoporphyrinogenIX ⇌ 6 H2O + 2 Protoporphyrin  (cytosol)
   Genes: vat:B7L28_08445

8. Magnesium-protoporphyrin IX chelatase, EC 6.6.1.1
   Mg + Protoporphyrin + H2O + ATP ⇌ ADP + Phosphate + 3 H+ + Mg-protoporphyrin IX  (cytosol)
   Genes: stq:Spith_1491 or vat:B7L28_00610 or vat:B7L28_00605

9. Magnesium Protoporphyrin Ix Methyltransferase, EC 2.1.1.11
   Mg-protoporphyrin IX + S-Adenosyl-L-methionine + H+ ⇌ Mg-Protoporphyrin IX 13-monomethyl ester + S-Adenosyl-homocysteine  (cytosol)
   Genes: pph:Ppha_2584

10. S-Adenosyl-L-Methionine:Cobalt-Precorrin-5B (C1)-Methyltransferase, EC 2.1.1.195
   Cobalt-precorrin 5B + S-Adenosyl-L-methionine ⇌ S-Adenosyl-homocysteine + Cobalt-precorrin 6 + H+  (cytosol)
   Genes: fpa:FPR_29210 or vdn:NCTC11831_00747 or pth:PTH_0951

11. S-Adenosyl-L-methionine:precorrin-4 C20-methyltransferase, EC 2.1.1.130
   S-Adenosyl-L-methionine + Precorrin 2 ⇌ Precorrin 3A + S-Adenosyl-homocysteine + H+  (cytosol)
   Genes: vat:B7L28_05585

12. S-adenosyl-L-methionine:cobalt-factor-II C20-methyltransferase, EC 2.1.1.151
   S-Adenosyl-L-methionine + Cobalt-precorrin 2 ⇌ Cobalt-factor III + S-Adenosyl-homocysteine + H+  (cytosol)
   Genes: vat:B7L28_05585

13. S-Adenosyl-L-methionine:precorrin-3B C17-methyltransferase, EC 2.1.1.131
   Precorrin 3B + S-Adenosyl-L-methionine ⇌ Precorrin 4 + S-Adenosyl-homocysteine + 2 H+  (cytosol)
   Genes: fgo:C4N16_00305 or vpr:Vpar_1141

14. precorrin-3B C17-methyltransferase, EC 2.1.1.131
   Cobalt-precorrin 3 + S-Adenosyl-L-methionine ⇌ Cobalt-precorrin 4 + S-Adenosyl-homocysteine + H+  (cytosol)
   Genes: fgo:C4N16_00305 or vpr:Vpar_1141

15. S-adenosyl-L-methionine:precorrin-4 C11 methyltransferase, EC 2.1.1.133
   S-Adenosyl-L-methionine + Precorrin 4 ⇌ Precorrin 5 + S-Adenosyl-homocysteine + H+  (cytosol)
   Genes: vat:B7L28_05665

16. Precorrin-4 C11-Methyltransferase, EC 2.1.1.133
   S-Adenosyl-L-methionine + Cobalt-precorrin 4 ⇌ Cobalt-precorrin 5 + S-Adenosyl-homocysteine  (cytosol)
   Genes: vat:B7L28_05665

17. Uroporphyrinogen Methyltransferase, EC 2.1.1.107
   2 S-Adenosyl-L-methionine + UroporphyrinogenIII ⇌ 2 S-Adenosyl-homocysteine + H+ + Precorrin 2  (cytosol)
   Genes: vat:B7L28_07200

18. S-Adenosyl-L-methionine:uroporphyrin-III C-methyltransferase, EC 1.3.1.76
   Precorrin 2 + NAD ⇌ NADH + 2 H+ + Sirohydrochlorin  (cytosol)
   Genes: vat:B7L28_07215

19. Anaerobic Cobalt Chelatase, EC 4.99.1.3
   Co2+ + Sirohydrochlorin ⇌ Cobalt-precorrin 2 + 2 H+  (cytosol)
   Genes: vat:B7L28_05625 or kal:KALB_1452 or vat:B7L28_05590 or vbc:C5Q97_14600 or vat:B7L28_05595

20. Sirohydrochlorin Ferrochelatase, EC 4.99.1.4
   Fe2+ + Sirohydrochlorin ⇌ Siroheme + 2 H+  (cytosol)
   Genes: vat:B7L28_07215

21. Cobalt-Precorrin5A Hydrolase, EC 3.7.1.12
   H2O + Cobalt-precorrin 5 ⇌ H+ + Acetaldehyde + Cobalt-precorrin 5B  (cytosol)
   Genes: vat:B7L28_05660

22. precorrin-6A reductase, EC 1.3.1.54
   NADPH + 2 H+ + Cobalt-precorrin 6 ⇌ Cobalt-precorrin 6B + NADP  (cytosol)
   Genes: vat:B7L28_05650

23. FCLT, EC 4.99.1.1
   Protoporphyrin + Fe2+ ⇌ Heme + 2 H+  (cytosol)
   Genes: vat:B7L28_08450 or prl:BCB70_04945

24. ATP:cobinamide Cobeta-adenosyltransferase, EC 2.5.1.17
   Cobinamide + ATP ⇌ Triphosphate + Adenosyl cobinamide  (cytosol)
   Genes: vat:B7L28_09350 or tto:Thethe_02117 or vat:B7L28_05575 or vat:B7L28_04380

25. ATP:cob(I)yrinic acid-a,c-diamide Cobeta-adenosyltransferase, EC 2.5.1.17
   Cob(I)yrinate diamide + ATP ⇌ Adenosyl cobyrinate diamide + Triphosphate  (cytosol)
   Genes: vat:B7L28_09350 or tto:Thethe_02117 or vat:B7L28_05575 or vat:B7L28_04380

26. Atp:Cob(I)Alamin Co-Beta-Adenosyltransferase, EC 2.5.1.17
   Cbl + ATP ⇌ Calomide + Triphosphate  (cytosol)
   Genes: vat:B7L28_09350 or tto:Thethe_02117 or vat:B7L28_05575 or vat:B7L28_04380

27. Cobs, EC 2.7.8.26
   alpha-Ribazole + Adenosylcobinamide-GDP ⇌ H+ + GMP + Calomide  (cytosol)
   Genes: vat:B7L28_04405

28. adenosylcobyric acid synthase (glutamine-hydrolysing), EC 6.3.5.10
   4 H2O + 4 ATP + 4 L-Glutamine + Adenosyl cobyrinate diamide ⇌ Adenosylcobyric acid + 4 ADP + 4 Phosphate + 4 L-Glutamate + 4 H+  (cytosol)
   Genes: vat:B7L28_04395

29. Cobyrinate:L-Glutamine Amido-Ligase (Adp-Forming), EC 6.3.5.11
   2 H2O + 2 ATP + 2 L-Glutamine + Cobyrinate ⇌ Cob(II)yrinate diamide + 2 ADP + 2 Phosphate + 2 L-Glutamate + 2 H+  (cytosol)
   Genes: vat:B7L28_05580

30. rxn06887, EC 6.3.5.9
   2 H2O + 2 ATP + 2 L-Glutamine + Hydrogenobyrinate ⇌ Hydrogenobyrinate diamide + 2 ADP + 2 Phosphate + 2 L-Glutamate + 2 H+  (cytosol)
   Genes: vat:B7L28_05580

31. Hydrogenobyrinic-Acid-A,C-Diamide:Cobalt Cobalt-Ligase (Adp-Forming), EC 6.6.1.2
   H2O + ATP + Co2+ + Hydrogenobyrinate diamide ⇌ ADP + Phosphate + 5 H+ + Cob(II)yrinate diamide  (cytosol)
   Genes: vat:B7L28_00615

32. adenosylcobinamide amidohydrolase, EC 3.5.1.90
   1-Aminopropan-2-ol + Adenosylcobyric acid ⇌ Adenosyl cobinamide + H2O  (cytosol)
   Genes: dho:Dia5BBH33_05930

33. rxn04413, EC 2.7.1.156
   GTP + Adenosyl cobinamide ⇌ GDP + Adenosyl cobinamide phosphate + H+  (cytosol)
   Genes: gru:GCWB2_05290 or vat:B7L28_04390

34. Adenosyl cobinamide phosphate guanyltransferase, EC 2.7.7.62
   GTP + Adenosyl cobinamide phosphate ⇌ Adenosylcobinamide-GDP + PPi  (cytosol)
   Genes: gru:GCWB2_05290 or vat:B7L28_04390

35. Adenosyl cobinamide kinase, EC 2.7.1.156
   Adenosyl cobinamide + ATP ⇌ Adenosyl cobinamide phosphate + ADP + H+  (cytosol)
   Genes: gru:GCWB2_05290 or vat:B7L28_04390

36. Adenosylcobinamide-Phosphate Synthase, EC 6.3.1.10
   ATP + (R)-1-Aminopropan-2-yl phosphate + Adenosylcobyric acid ⇌ ADP + Phosphate + H+ + Adenosyl cobinamide phosphate  (cytosol)
   Genes: vat:B7L28_04400

37. adenosylcobyric acid:(R)-1-aminopropan-2-ol ligase (ADP-forming), EC 6.3.1.10
   ATP + 1-Aminopropan-2-ol + Adenosylcobyric acid ⇌ ADP + Phosphate + H+ + Adenosyl cobinamide  (cytosol)
   Genes: vat:B7L28_04400

38. CobT, EC 2.4.2.21
   Dimethylbenzimidazole + Nicotinate ribonucleotide ⇌ Niacin + alpha-Ribazole 5'-phosphate + H+  (cytosol)
   Genes: vdn:NCTC11831_01573 or vdn:NCTC11831_01572 or bpl:BURPS1106A_1037 or vat:B7L28_08250 or vdn:NCTC11831_01750 or bpsa:BBU_1201

39. alpha-ribazole 5-phosphate phosphatase, EC 3.1.3.73
   H2O + alpha-Ribazole 5'-phosphate → alpha-Ribazole + Phosphate  (cytosol)
   Genes: thep:DYI95_010310

40. precorrin-8X methylmutase, EC 5.4.1.2, 5.4.99.60
   Cobalt-precorrin 8 ⇌ Cobyrinate + H+  (cytosol)
   Genes: vat:B7L28_05645

41. Precorrin 8X 11,12-methylmutase, EC 5.4.1.2, 5.4.99.61
   Precorrin 8 + 3 H+ ⇌ Hydrogenobyrinate  (cytosol)
   Genes: vat:B7L28_05645

42. precorrin-6Y:NADP+ oxidoreductase, EC 1.3.1.54
   Precorrin 6B + NADP ⇌ Precorrin 6A + NADPH + H+  (cytosol)
   Genes: vat:B7L28_05650

43. threonine-phosphate synthase, EC 2.7.1.-, 2.7.1.177
   ATP + L-Threonine ⇌ ADP + H+ + L-Threonine phosphate  (cytosol)
   Genes: vat:B7L28_04410

44. L-threonine-O-3-phosphate carboxy-lyase, EC 4.1.1.81
   L-Threonine phosphate + H+ → (R)-1-Aminopropan-2-yl phosphate + CO2  (cytosol)
   Genes: vat:B7L28_04415

45. RXN-10642, EC 4.1.1.37
   UroporphyrinogenI + 4 H+ → CoproporphyrinogenI + 4 CO2  (cytosol)
   Genes: vat:B7L28_08455

Genes: cld:CLSPO_c30530, vdn:NCTC11831_01068, grl:LPB144_08830, kbs:EPA93_30765, vat:B7L28_06080, cbal:M667_07225, dho:Dia5BBH33_05930, fpa:FPR_29210, vdn:NCTC11831_00747, pth:PTH_0951, vat:B7L28_05625, kal:KALB_1452, vat:B7L28_05590, vbc:C5Q97_14600, vat:B7L28_05595, vat:B7L28_07190, vat:B7L28_07205, vat:B7L28_09350, tto:Thethe_02117, vat:B7L28_05575, vat:B7L28_04380, vdn:NCTC11831_01573, vdn:NCTC11831_01572, bpl:BURPS1106A_1037, vat:B7L28_08250, vdn:NCTC11831_01750, bpsa:BBU_1201, vat:B7L28_05645, vat:B7L28_07215, vat:B7L28_05580, gru:GCWB2_05290, vat:B7L28_04390, vat:B7L28_05585, pph:Ppha_2584, fgo:C4N16_00305, vpr:Vpar_1141, thep:DYI95_010310, vat:B7L28_04415, vat:B7L28_04400, vat:B7L28_07195, vat:B7L28_04395, vat:B7L28_05650, vat:B7L28_04410, stq:Spith_1491, vat:B7L28_00610, vat:B7L28_00605, vat:B7L28_08455, vat:B7L28_00615, vat:B7L28_05665, vat:B7L28_05660, vat:B7L28_07200, vat:B7L28_08445, vat:B7L28_08450, prl:BCB70_04945, vat:B7L28_04405